# Phenylalanine metabolism - Bordetella holmesii 44057
KEGG pathway bhm00360
Organism: Bordetella holmesii 44057 (Prokaryotes > Bacteria > Betaproteobacteria > Bordetella)
Genes are placed on KEGG's reference pathway by orthology. The organism may not use every step.
Only part of this genome's gene assignments is listed here.
Class: Metabolism > Amino acid metabolism

[Phenylacetate degradation, phenylaxetate => acetyl-CoA/succinyl-CoA (module M00878, partly present)]
1) Phenylacetic acid => Phenylacetyl-CoA. ATP + Phenylacetic acid + CoA <=> AMP + Diphosphate + Phenylacetyl-CoA (R02539, EC 6.2.1.30). Catalysed by phenylacetate-CoA ligase: D558_2516.
2) Phenylacetyl-CoA => 2-(1,2-Epoxy-1,2-dihydrophenyl)acetyl-CoA. Phenylacetyl-CoA + Oxygen + NADPH + H+ <=> 2-(1,2-Epoxy-1,2-dihydrophenyl)acetyl-CoA + H2O + NADP+ (R09838, EC 1.14.13.149). Catalysed by ring-1,2-phenylacetyl-CoA epoxidase subunit PaaA: D558_2506; ring-1,2-phenylacetyl-CoA epoxidase subunit PaaB: D558_2507; ring-1,2-phenylacetyl-CoA epoxidase subunit PaaC: paaC (D558_2508); ring-1,2-phenylacetyl-CoA epoxidase subunit PaaD: paaJ (D558_2509); ring-1,2-phenylacetyl-CoA epoxidase subunit PaaE: D558_2510.
3) 2-(1,2-Epoxy-1,2-dihydrophenyl)acetyl-CoA <=> 2-Oxepin-2(3H)-ylideneacetyl-CoA (R09837, EC 5.3.3.18). Catalysed by 2-(1,2-epoxy-1,2-dihydrophenyl)acetyl-CoA isomerase: paaB (D558_2513).
4) 2-Oxepin-2(3H)-ylideneacetyl-CoA => 3-Oxo-5,6-dehydrosuberyl-CoA semialdehyde. Reaction R09836.
5) 3-Oxo-5,6-dehydrosuberyl-CoA semialdehyde => 3-Oxo-5,6-dehydrosuberyl-CoA. Reaction R09820.
6) 3-Oxo-5,6-dehydrosuberyl-CoA => 5-Carboxy-2-pentenoyl-CoA. 3-Oxo-5,6-dehydrosuberyl-CoA + CoA <=> 5-Carboxy-2-pentenoyl-CoA + Acetyl-CoA (R09839, EC 2.3.1.223). Catalysed by 2-(1,2-epoxy-1,2-dihydrophenyl)acetyl-CoA isomerase: paaB.
7) 5-Carboxy-2-pentenoyl-CoA => (3S)-3-Hydroxyadipyl-CoA. 5-Carboxy-2-pentenoyl-CoA + H2O <=> (3S)-3-Hydroxyadipyl-CoA (R06942, EC 4.2.1.17). Catalysed by enoyl-CoA hydratase: D558_1732.
8) (3S)-3-Hydroxyadipyl-CoA => 3-Oxoadipyl-CoA. (3S)-3-Hydroxyadipyl-CoA + NAD+ <=> 3-Oxoadipyl-CoA + NADH + H+ (R06941, EC 1.1.1.157). Catalysed by 3-hydroxybutyryl-CoA dehydrogenase: D558_1063, D558_1772, D558_2782.
9) 3-Oxoadipyl-CoA => Succinyl-CoA. Reaction R00829.

[Further reactions]
* trans-Cinnamate => cis-3-(3-Carboxyethenyl)-3,5-cyclohexadiene-1,2-diol. trans-Cinnamate + Oxygen + NADH + H+ <=> cis-3-(3-Carboxyethenyl)-3,5-cyclohexadiene-1,2-diol + NAD+ (R06783, EC 1.14.12.19). Catalysed by 3-phenylpropionate/trans-cinnamate dioxygenase ferredoxin reductase component: D558_1517, thcD (D558_1666).
* trans-3-Hydroxycinnamate => trans-2,3-Dihydroxycinnamate. trans-3-Hydroxycinnamate + Oxygen + NADH + H+ <=> trans-2,3-Dihydroxycinnamate + H2O + NAD+ (R06787, EC 1.14.13.127). Catalysed by 3-(3-hydroxy-phenyl)propionate hydroxylase: D558_1682.
* 3-(3-Hydroxyphenyl)propanoic acid => 3-(2,3-Dihydroxyphenyl)propanoate. 3-(3-Hydroxyphenyl)propanoic acid + Oxygen + NADH + H+ <=> 3-(2,3-Dihydroxyphenyl)propanoate + H2O + NAD+ (R06786, EC 1.14.13.127). Catalysed by 3-(3-hydroxy-phenyl)propionate hydroxylase: D558_1682.
* Phenylpropanoate => cis-3-(Carboxy-ethyl)-3,5-cyclo-hexadiene-1,2-diol. Phenylpropanoate + Oxygen + NADH + H+ <=> cis-3-(Carboxy-ethyl)-3,5-cyclo-hexadiene-1,2-diol + NAD+ (R06782, EC 1.14.12.19). Catalysed by 3-phenylpropionate/trans-cinnamate dioxygenase ferredoxin reductase component: D558_1517, thcD.
* Phenylpyruvate <=> L-Phenylalanine. L-Phenylalanine + 2-Oxoglutarate <=> Phenylpyruvate + L-Glutamate (R00694, EC 2.6.1.57, 2.6.1.9). Catalysed by histidinol-phosphate aminotransferase: D558_0676, D558_1565, D558_2462; aromatic-amino-acid transaminase: D558_3916.
* Phenylpyruvate => 2-Hydroxyphenylacetate. Phenylpyruvate + Oxygen <=> 2-Hydroxyphenylacetate + CO2 (R01372, EC 1.13.11.27). Catalysed by 4-hydroxyphenylpyruvate dioxygenase: hppD (D558_2125).
* D-Phenylalanine <=> Phenylpyruvate. D-Phenylalanine + 2-Oxoglutarate <=> Phenylpyruvate + D-Glutamate (R01582, EC 2.6.1.21). Catalysed by D-alanine transaminase: D558_1275.
* 2-Phenylacetamide => Phenylacetic acid. 2-Phenylacetamide + H2O <=> Phenylacetic acid + Ammonia (R02540, EC 3.5.1.4). Catalysed by amidase: D558_1642.
* L-Phenylalanine => 2-Phenylacetamide. L-Phenylalanine + Oxygen <=> 2-Phenylacetamide + CO2 (R00698, EC 1.11.1.21). Catalysed by catalase-peroxidase: katG (D558_1356).
